A KEGG organism pathway
Organism: Acinetobacter baumannii ATCC 17978 (Prokaryotes > Bacteria > other Gammaproteobacteria > Acinetobacter) (part 3 of 3)
Derived from the reference map by orthology, which does not show that the pathway is active here.

## Further reactions
- Phosphatidylcholine <=> (9Z,12Z,15Z)-Octadecatrienoic acid. Phosphatidylcholine + H2O <=> 2-Acyl-sn-glycero-3-phosphocholine + (9Z,12Z,15Z)-Octadecatrienoic acid (R07860, EC 3.1.1.32). Catalysed by phospholipase A1/A2: A1S_1919.
- Phosphatidylethanolamine <=> 1,2-Diacyl-sn-glycerol. Phosphatidylethanolamine + H2O <=> 1,2-Diacyl-sn-glycerol + Ethanolamine phosphate (R02052, EC 3.1.4.3). Catalysed by phospholipase C: A1S_0043, A1S_2055.
- ADP <=> ATP. ATP + NDP <=> ADP + Nucleoside triphosphate (R00331, EC 2.7.4.6). Catalysed by nucleoside-diphosphate kinase: A1S_0498.
- L-Glutamate 5-semialdehyde <=> L-Glutamyl 5-phosphate. L-Glutamate 5-semialdehyde + Orthophosphate + NADP+ <=> L-Glutamyl 5-phosphate + NADPH + H+ (R03313, EC 1.2.1.41). Catalysed by glutamate-5-semialdehyde dehydrogenase: A1S_0489.
- N-Acetyl-L-glutamate 5-semialdehyde <=> N-Acetyl-L-glutamate 5-phosphate. N-Acetyl-L-glutamate 5-semialdehyde + Orthophosphate + NADP+ <=> N-Acetyl-L-glutamate 5-phosphate + NADPH + H+ (R03443, EC 1.2.1.38). Catalysed by N-acetyl-gamma-glutamyl-phosphate reductase: A1S_1913.
- L-Ornithine <=> Putrescine. L-Ornithine <=> Putrescine + CO2 (R00670, EC 4.1.1.17). Catalysed by ornithine decarboxylase: A1S_2571.
- N-Methylputrescine <=> 1-Methylpyrrolinium. N-Methylputrescine + Oxygen + H+ <=> 1-Methylpyrrolinium + Hydrogen peroxide + Ammonia (R04027, EC 1.4.3.21). Catalysed by primary-amine oxidase: A1S_1854.
- sn-Glycerol 3-phosphate <=> Glycerone phosphate. sn-Glycerol 3-phosphate + NAD+ <=> Glycerone phosphate + NADH + H+ (R00842, EC 1.1.1.94). Catalysed by glycerol-3-phosphate dehydrogenase (NAD(P)+): A1S_2257.
- sn-Glycerol 3-phosphate <=> Glycerone phosphate. sn-Glycerol 3-phosphate + NADP+ <=> Glycerone phosphate + NADPH + H+ (R00844, EC 1.1.1.94). Catalysed by glycerol-3-phosphate dehydrogenase (NAD(P)+): A1S_2257.
- sn-Glycerol 3-phosphate <=> Glycerone phosphate. sn-Glycerol 3-phosphate + FAD <=> Glycerone phosphate + FADH2 (R00848, EC 1.1.5.3). Catalysed by glycerol-3-phosphate dehydrogenase: A1S_2669.
- sn-Glycerol 3-phosphate <=> 1-Acyl-sn-glycerol 3-phosphate. sn-Glycerol 3-phosphate + Acyl-CoA <=> 1-Acyl-sn-glycerol 3-phosphate + CoA (R00851, EC 2.3.1.15). Catalysed by glycerol-3-phosphate O-acyltransferase: A1S_3091.
- D-Ribulose 5-phosphate <=> D-Xylulose 5-phosphate (R01529, EC 5.1.3.1). Catalysed by ribulose-phosphate 3-epimerase: A1S_0705.
- 2-Polyprenyl-6-methoxyphenol <=> 2-Polyprenyl-6-methoxy-1,4-benzoquinone. 2-Polyprenyl-6-methoxyphenol + Oxygen <=> 2-Polyprenyl-6-methoxy-1,4-benzoquinone + H2O (R08773, EC 1.14.13.-). Catalysed by 2-octaprenyl-6-methoxyphenol hydroxylase: A1S_1040.
- 2-Polyprenyl-6-methoxy-1,4-benzoquinone <=> 2-Polyprenyl-3-methyl-6-methoxy-1,4-benzoquinone. 2-Polyprenyl-6-methoxy-1,4-benzoquinone + S-Adenosyl-L-methionine <=> 2-Polyprenyl-3-methyl-6-methoxy-1,4-benzoquinone + S-Adenosyl-L-homocysteine (R08774). Catalysed by demethylmenaquinone methyltransferase / 2-methoxy-6-polyprenyl-1,4-benzoquinol methylase: A1S_0350.
- 2-Polyprenyl-3-methyl-6-methoxy-1,4-benzoquinone <=> 2-Polyprenyl-3-methyl-5-hydroxy-6-methoxy-1,4-benzoquinone. 2-Polyprenyl-3-methyl-6-methoxy-1,4-benzoquinone + Reduced acceptor + Oxygen <=> 2-Polyprenyl-3-methyl-5-hydroxy-6-methoxy-1,4-benzoquinone + Acceptor + H2O (R08775, EC 1.14.13.-). Catalysed by 3-demethoxyubiquinol 3-hydroxylase: A1S_2134.
- D-Fructose 1,6-bisphosphate <=> Glycerone phosphate + D-Glyceraldehyde 3-phosphate (R01068, EC 4.1.2.13). Catalysed by fructose-bisphosphate aldolase, class II: A1S_1544.
- D-Glyceraldehyde 3-phosphate <=> Glycerone phosphate (R01015, EC 5.3.1.1). Catalysed by triosephosphate isomerase (TIM): A1S_0330.
- D-Glyceraldehyde 3-phosphate <=> 3-Phospho-D-glyceroyl phosphate. D-Glyceraldehyde 3-phosphate + Orthophosphate + NAD+ <=> 3-Phospho-D-glyceroyl phosphate + NADH + H+ (R01061, EC 1.2.1.12). Catalysed by glyceraldehyde 3-phosphate dehydrogenase (phosphorylating): A1S_1177, A1S_2501.
- D-Glyceraldehyde 3-phosphate + D-Fructose 6-phosphate <=> D-Erythrose 4-phosphate + D-Xylulose 5-phosphate. D-Fructose 6-phosphate + D-Glyceraldehyde 3-phosphate <=> D-Erythrose 4-phosphate + D-Xylulose 5-phosphate (R01067, EC 2.2.1.1). Catalysed by transketolase: A1S_0969, A1S_0970, A1S_1520.
- D-Glyceraldehyde 3-phosphate + Sedoheptulose 7-phosphate <=> D-Xylulose 5-phosphate + D-Ribose 5-phosphate. Sedoheptulose 7-phosphate + D-Glyceraldehyde 3-phosphate <=> D-Ribose 5-phosphate + D-Xylulose 5-phosphate (R01641, EC 2.2.1.1). Catalysed by transketolase: A1S_0969, A1S_0970, A1S_1520.
- D-Ribose 5-phosphate <=> 5-Phospho-alpha-D-ribose 1-diphosphate. ATP + D-Ribose 5-phosphate <=> AMP + 5-Phospho-alpha-D-ribose 1-diphosphate (R01049, EC 2.7.6.1). Catalysed by ribose-phosphate pyrophosphokinase: A1S_0829, A1S_1781.
- D-Ribose 5-phosphate <=> D-Ribulose 5-phosphate (R01056, EC 5.3.1.6). Catalysed by ribose 5-phosphate isomerase A: A1S_1915.
- D-Glyceraldehyde 3-phosphate + Sedoheptulose 7-phosphate <=> D-Erythrose 4-phosphate + D-Fructose 6-phosphate. Sedoheptulose 7-phosphate + D-Glyceraldehyde 3-phosphate <=> D-Erythrose 4-phosphate + D-Fructose 6-phosphate (R08575, EC 2.2.1.2). Catalysed by transaldolase: A1S_2065.
- D-Fructose 6-phosphate <=> D-Fructose 1,6-bisphosphate. D-Fructose 1,6-bisphosphate + H2O <=> D-Fructose 6-phosphate + Orthophosphate (R00762, EC 3.1.3.11). Catalysed by fructose-1,6-bisphosphatase I: A1S_2596.
- 2-Oxoadipate <=> Glutaryl-CoA. 2-Oxoadipate + CoA + NAD+ <=> Glutaryl-CoA + CO2 + NADH + H+ (R01933, EC 1.2.1.-). Catalysed by dihydrolipoyl dehydrogenase: A1S_1702, A1S_2717, A1S_2952; 2-oxoglutarate dehydrogenase E2 component (dihydrolipoamide succinyltransferase): A1S_2716.
- Glutaryl-CoA <=> Crotonoyl-CoA. Glutaryl-CoA + Electron-transferring flavoprotein <=> Crotonoyl-CoA + Reduced electron-transferring flavoprotein + CO2 (R02488, EC 1.3.8.6). Catalysed by glutaryl-CoA dehydrogenase: A1S_0721.
- Indole <=> L-Tryptophan. L-Serine + Indole <=> L-Tryptophan + H2O (R00674, EC 4.2.1.20). Catalysed by tryptophan synthase alpha chain: A1S_2870; tryptophan synthase beta chain: A1S_1692, A1S_2875.
- Shikimate <=> 3-Dehydroshikimate. Shikimate + PQQ <=> 3-Dehydroshikimate + PQQH2 (R02415, EC 1.1.5.8). Catalysed by quinate dehydrogenase (quinone): A1S_1880.
- Urea <=> Urea-1-carboxylate. ATP + Urea + HCO3- <=> ADP + Orthophosphate + Urea-1-carboxylate (R00774, EC 6.3.4.6). Catalysed by urea/guanidine carboxylase: A1S_1277.
- Urea-1-carboxylate <=> CO2. Urea-1-carboxylate + H2O <=> 2 CO2 + 2 Ammonia (R00005, EC 3.5.1.54). Catalysed by allophanate hydrolase: A1S_1283.
- Propanoyl-CoA <=> (S)-Methylmalonyl-CoA. ATP + Propanoyl-CoA + HCO3- <=> ADP + Orthophosphate + (S)-Methylmalonyl-CoA (R01859, EC 6.4.1.3). Catalysed by acetyl-CoA/propionyl-CoA/long-chain acyl-CoA carboxylase, biotin carboxylase, biotin carboxyl carrier protein: A1S_1270.
- Prephenate <=> 3-(4-Hydroxyphenyl)pyruvate. Prephenate + NAD+ <=> 3-(4-Hydroxyphenyl)pyruvate + CO2 + NADH + H+ (R01728, EC 1.3.1.12). Catalysed by cyclohexadieny/prephenate dehydrogenase / 3-phosphoshikimate 1-carboxyvinyltransferase: A1S_2276.
- Isocitrate <=> Oxalosuccinate. Isocitrate + NADP+ <=> Oxalosuccinate + NADPH + H+ (R01899, EC 1.1.1.42). Catalysed by isocitrate dehydrogenase: A1S_2475, A1S_2477.
- Oxalosuccinate <=> 2-Oxoglutarate. Oxalosuccinate <=> 2-Oxoglutarate + CO2 (R00268, EC 1.1.1.42). Catalysed by isocitrate dehydrogenase: A1S_2475, A1S_2477.
- (S)-Malate <=> Oxaloacetate. (S)-Malate + Quinone <=> Oxaloacetate + Hydroquinone (R00361, EC 1.1.5.4). Catalysed by malate dehydrogenase (quinone): A1S_0923.
- (S)-Malate <=> Fumarate. (S)-Malate <=> Fumarate + H2O (R01082, EC 4.2.1.2). Catalysed by fumarate hydratase, class I: A1S_0480; fumarate hydratase, class II: A1S_1986.
- D-Glucose 1-phosphate <=> alpha-D-Glucose 6-phosphate (R00959, EC 5.4.2.2). Catalysed by phosphomannomutase / phosphoglucomutase: A1S_0887.
- alpha-D-Glucose 6-phosphate <=> beta-D-Glucose 6-phosphate (R02739, EC 5.3.1.9). Catalysed by glucose-6-phosphate isomerase: A1S_0064.
- D-Glucono-1,5-lactone 6-phosphate <=> 6-Phospho-D-gluconate. D-Glucono-1,5-lactone 6-phosphate + H2O <=> 6-Phospho-D-gluconate (R02035, EC 3.1.1.31). Catalysed by 6-phosphogluconolactonase: A1S_2052.
- alpha-D-Glucose 6-phosphate <=> beta-D-Fructose 6-phosphate (R02740, EC 5.3.1.9). Catalysed by glucose-6-phosphate isomerase: A1S_0064.
- alpha-D-Glucose 6-phosphate <=> D-Fructose 6-phosphate (R13199, EC 5.3.1.9). Catalysed by glucose-6-phosphate isomerase: A1S_0064.
- D-Glucose 1-phosphate <=> D-Glucose 6-phosphate (R08639, EC 5.4.2.2). Catalysed by phosphomannomutase / phosphoglucomutase: A1S_0887.
- D-Gluconic acid <=> 6-Phospho-D-gluconate. ATP + D-Gluconic acid <=> ADP + 6-Phospho-D-gluconate (R01737, EC 2.7.1.12). Catalysed by gluconokinase: A1S_0486.
- D-Glucose <=> D-Glucono-1,5-lactone. D-Glucose + Ubiquinone <=> D-Glucono-1,5-lactone + Ubiquinol (R06620, EC 1.1.5.2). Catalysed by quinoprotein glucose dehydrogenase: A1S_1951, A1S_2847.
- D-Glucose 6-phosphate <=> D-Fructose 6-phosphate (R00771, EC 5.3.1.9). Catalysed by glucose-6-phosphate isomerase: A1S_0064.
- 1D-myo-Inositol 3-phosphate <=> myo-Inositol. 1D-myo-Inositol 3-phosphate + H2O <=> myo-Inositol + Orthophosphate (R01187, EC 3.1.3.25). Catalysed by myo-inositol-1(or 4)-monophosphatase: A1S_3105.
- L-Homoserine <=> O-Succinyl-L-homoserine. Succinyl-CoA + L-Homoserine <=> CoA + O-Succinyl-L-homoserine (R01777, EC 2.3.1.46). Catalysed by homoserine O-acetyltransferase/O-succinyltransferase: A1S_0471.
- Succinate <=> Succinyl-CoA. ATP + Succinate + CoA <=> ADP + Orthophosphate + Succinyl-CoA (R00405, EC 6.2.1.5). Catalysed by succinyl-CoA synthetase alpha subunit: A1S_2719; succinyl-CoA synthetase beta subunit: A1S_2718.
- Succinate <=> Fumarate. Quinone + Succinate <=> Hydroquinone + Fumarate (R02164, EC 1.3.5.1). Catalysed by succinate dehydrogenase flavoprotein subunit: A1S_2713; succinate dehydrogenase iron-sulfur subunit: A1S_2714; succinate dehydrogenase cytochrome b subunit: A1S_2711; succinate dehydrogenase membrane anchor subunit: A1S_2712.
- Succinate <=> Succinyl-CoA. Succinyl-CoA + Acetate <=> Acetyl-CoA + Succinate (R10343, EC 2.8.3.18). Catalysed by succinyl-CoA:acetate CoA-transferase: A1S_3231.
- L-Threonine <=> 2-Oxobutanoate. L-Threonine <=> 2-Oxobutanoate + Ammonia (R00996, EC 4.3.1.19). Catalysed by threonine dehydratase: A1S_1916, A1S_2791.
- beta-Citronellol <=> (R)-(+)-Citronellal. beta-Citronellol + NAD+ <=> (R)-(+)-Citronellal + NADH + H+ (R10125, EC 1.1.1.-). Catalysed by citronellol/citronellal dehydrogenase: A1S_2411, A1S_3009.
- Penicillin <=> 6-Aminopenicillanate. Penicillin + H2O <=> Carboxylate + 6-Aminopenicillanate (R02170, EC 3.5.1.11). Catalysed by penicillin G amidase: A1S_1851.
- Fe-coproporphyrin III <=> Coproporphyrin III. Fe-coproporphyrin III + 2 H+ <=> Coproporphyrin III + Fe2+ (R11329, EC 4.99.1.9). Catalysed by protoporphyrin/coproporphyrin ferrochelatase: A1S_0382.
- Aminofructose 6-phosphate <=> Iminoerythrose 4-phosphate. Aminofructose 6-phosphate + D-Ribose 5-phosphate <=> Iminoerythrose 4-phosphate + Sedoheptulose 7-phosphate (R06590, EC 2.2.1.1). Catalysed by transketolase: A1S_0969, A1S_0970, A1S_1520.
- Cadaverine <=> 5-Aminopentanal. Cadaverine + H2O + Oxygen <=> 5-Aminopentanal + Ammonia + Hydrogen peroxide (R06740, EC 1.4.3.21). Catalysed by primary-amine oxidase: A1S_1854.
- AMP <=> ADP. ATP + AMP <=> 2 ADP (R00127, EC 2.7.4.3). Catalysed by adenylate kinase: A1S_1023.
- IMP <=> 1-(5'-Phosphoribosyl)-5-formamido-4-imidazolecarboxamide. IMP + H2O <=> 1-(5'-Phosphoribosyl)-5-formamido-4-imidazolecarboxamide (R01127, EC 3.5.4.10). Catalysed by phosphoribosylaminoimidazolecarboxamide formyltransferase / IMP cyclohydrolase: A1S_2187.
- IMP <=> Xanthosine 5'-phosphate. IMP + NAD+ + H2O <=> Xanthosine 5'-phosphate + NADH + H+ (R01130, EC 1.1.1.205). Catalysed by IMP dehydrogenase: A1S_3321.
- Xanthosine 5'-phosphate <=> Xanthine. Xanthosine 5'-phosphate + Diphosphate <=> Xanthine + 5-Phospho-alpha-D-ribose 1-diphosphate (R02142, EC 2.4.2.22, 2.4.2.8). Catalysed by hypoxanthine phosphoribosyltransferase: A1S_2974; xanthine phosphoribosyltransferase: A1S_3035.
- Xanthosine 5'-phosphate <=> Xanthosine. Xanthosine 5'-phosphate + H2O <=> Xanthosine + Orthophosphate (R02719, EC 3.1.3.5). Catalysed by 5'/3'-nucleotidase: A1S_2433.
- Xanthosine <=> Xanthine. Xanthosine + Orthophosphate <=> Xanthine + alpha-D-Ribose 1-phosphate (R02297, EC 2.4.2.1). Catalysed by purine/pyrimidine-nucleoside phosphorylase: A1S_0323.
- L-Asparagine <=> L-Aspartate. L-Asparagine + H2O <=> L-Aspartate + Ammonia (R00485, EC 3.5.1.1, 3.5.1.38). Catalysed by L-asparaginase: A1S_0424; glutamin-(asparagin-)ase: A1S_1466.
- Sulfate <=> Adenylyl sulfate. ATP + Sulfate <=> Diphosphate + Adenylyl sulfate (R00529, EC 2.7.7.4). Catalysed by sulfate adenylyltransferase subunit 1: A1S_1001; sulfate adenylyltransferase subunit 2: A1S_1000.
- Ethanol <=> Acetaldehyde. Ethanol + NADP+ <=> Acetaldehyde + NADPH + H+ (R00746, EC 1.1.1.2). Catalysed by alcohol/geraniol dehydrogenase (NADP+): A1S_3436; alcohol dehydrogenase (NADP+): A1S_1788.
- Ethanol <=> Acetaldehyde. Ethanol + NAD+ <=> Acetaldehyde + NADH + H+ (R00754, EC 1.1.1.1). Catalysed by alcohol dehydrogenase: A1S_2053, A1S_2702; alcohol dehydrogenase: A1S_2098.
- 5-Phosphoribosylamine <=> 5-Phospho-alpha-D-ribose 1-diphosphate. 5-Phosphoribosylamine + Diphosphate + L-Glutamate <=> L-Glutamine + 5-Phospho-alpha-D-ribose 1-diphosphate + H2O (R01072, EC 2.4.2.14). Catalysed by amidophosphoribosyltransferase: A1S_2251.
- L-Leucine <=> 4-Methyl-2-oxopentanoate. L-Leucine + 2-Oxoglutarate <=> 4-Methyl-2-oxopentanoate + L-Glutamate (R01090, EC 2.6.1.42). Catalysed by branched-chain amino acid aminotransferase: A1S_2904.
- Butanoyl-CoA <=> Crotonoyl-CoA. Butanoyl-CoA + FAD <=> FADH2 + Crotonoyl-CoA (R01175, EC 1.3.8.1, 1.3.8.7). Catalysed by butyryl-CoA dehydrogenase: A1S_0105; acyl-CoA dehydrogenase: A1S_1642, A1S_1873, A1S_3012.
- alpha-D-Glucose <=> beta-D-Glucose (R01602, EC 5.1.3.3). Catalysed by aldose 1-epimerase: A1S_0965.
- Apo-[acyl-carrier protein] <=> Acyl-carrier protein. CoA + Apo-[acyl-carrier protein] <=> Adenosine 3',5'-bisphosphate + Acyl-carrier protein (R01625, EC 2.7.8.7). Catalysed by enterobactin synthetase component D / holo-[acyl-carrier protein] synthase: A1S_2373, A1S_2568.
- (S)-3-Hydroxybutanoyl-CoA <=> Acetoacetyl-CoA. (S)-3-Hydroxybutanoyl-CoA + NAD+ <=> Acetoacetyl-CoA + NADH + H+ (R01975, EC 1.1.1.35). Catalysed by 3-hydroxyacyl-CoA dehydrogenase / enoyl-CoA hydratase / 3-hydroxybutyryl-CoA epimerase: A1S_2854.
- N-Acetylornithine <=> N-Acetyl-L-glutamate 5-semialdehyde. N-Acetylornithine + 2-Oxoglutarate <=> N-Acetyl-L-glutamate 5-semialdehyde + L-Glutamate (R02283, EC 2.6.1.11). Catalysed by acetylornithine/N-succinyldiaminopimelate aminotransferase: A1S_1936.
- Long-chain aldehyde <=> Long-chain acyl-CoA. Long-chain aldehyde + CoA + NADP+ <=> Long-chain acyl-CoA + NADPH + H+ (R02620, EC 1.2.1.-). Catalysed by fatty acyl-CoA reductase: A1S_3224.
- Long-chain alcohol <=> Wax ester. Long-chain acyl-CoA + Long-chain alcohol <=> CoA + Wax ester (R13459, EC 2.3.1.75). Catalysed by wax synthase / diacylglycerol O-acyltransferase: A1S_2776.
- (R,R)-Butane-2,3-diol <=> (R)-Acetoin. (R,R)-Butane-2,3-diol + NAD+ <=> (R)-Acetoin + NADH + H+ (R02946, EC 1.1.1.4). Catalysed by (R,R)-butanediol dehydrogenase / meso-butanediol dehydrogenase / diacetyl reductase: A1S_1705; meso-butanediol dehydrogenase / (S,S)-butanediol dehydrogenase / diacetyl reductase: A1S_1704.
- (S)-3-Hydroxybutanoyl-CoA <=> Crotonoyl-CoA. (S)-3-Hydroxybutanoyl-CoA <=> Crotonoyl-CoA + H2O (R03026, EC 4.2.1.17). Catalysed by enoyl-CoA hydratase: A1S_0106, A1S_1341; 3-hydroxyacyl-CoA dehydrogenase / enoyl-CoA hydratase / 3-hydroxybutyryl-CoA epimerase: A1S_2854.
- (S)-2-Methylbutanoyl-CoA <=> 2-Methylbut-2-enoyl-CoA. (S)-2-Methylbutanoyl-CoA + Acceptor <=> 2-Methylbut-2-enoyl-CoA + Reduced acceptor (R03172, EC 1.3.8.1, 1.3.8.7). Catalysed by butyryl-CoA dehydrogenase: A1S_0105; acyl-CoA dehydrogenase: A1S_1642, A1S_1873, A1S_3012.
- (S,S)-Butane-2,3-diol <=> (S)-Acetoin. (S,S)-Butane-2,3-diol + NAD+ <=> (S)-Acetoin + NADH + H+ (R03707, EC 1.1.1.76). Catalysed by meso-butanediol dehydrogenase / (S,S)-butanediol dehydrogenase / diacetyl reductase: A1S_1704.
- 5-Phosphoribosylamine <=> 5'-Phosphoribosylglycinamide. ATP + 5-Phosphoribosylamine + Glycine <=> ADP + Orthophosphate + 5'-Phosphoribosylglycinamide (R04144, EC 6.3.4.13). Catalysed by phosphoribosylamine---glycine ligase: A1S_2189.
- 5'-Phosphoribosylglycinamide <=> 5'-Phosphoribosyl-N-formylglycinamide. 10-Formyltetrahydrofolate + 5'-Phosphoribosylglycinamide <=> Tetrahydrofolate + 5'-Phosphoribosyl-N-formylglycinamide (R04325, EC 2.1.2.2). Catalysed by phosphoribosylglycinamide formyltransferase 1: A1S_2606.
- 5'-Phosphoribosyl-N-formylglycinamide <=> 2-(Formamido)-N1-(5'-phosphoribosyl)acetamidine. ATP + 5'-Phosphoribosyl-N-formylglycinamide + L-Glutamine + H2O <=> ADP + Orthophosphate + 2-(Formamido)-N1-(5'-phosphoribosyl)acetamidine + L-Glutamate (R04463, EC 6.3.5.3). Catalysed by phosphoribosylformylglycinamidine synthase: A1S_2585.
- 2-(Formamido)-N1-(5'-phosphoribosyl)acetamidine <=> Aminoimidazole ribotide. ATP + 2-(Formamido)-N1-(5'-phosphoribosyl)acetamidine <=> ADP + Orthophosphate + Aminoimidazole ribotide (R04208, EC 6.3.3.1). Catalysed by phosphoribosylformylglycinamidine cyclo-ligase: A1S_2605.
- Aminoimidazole ribotide <=> 5-Carboxyamino-1-(5-phospho-D-ribosyl)imidazole. ATP + Aminoimidazole ribotide + HCO3- <=> ADP + Orthophosphate + 5-Carboxyamino-1-(5-phospho-D-ribosyl)imidazole (R07404, EC 6.3.4.18). Catalysed by 5-(carboxyamino)imidazole ribonucleotide synthase: A1S_2963.
- 5-Carboxyamino-1-(5-phospho-D-ribosyl)imidazole <=> 1-(5-Phospho-D-ribosyl)-5-amino-4-imidazolecarboxylate (R07405, EC 5.4.99.18). Catalysed by 5-(carboxyamino)imidazole ribonucleotide mutase: A1S_2964.
- 1-(5-Phospho-D-ribosyl)-5-amino-4-imidazolecarboxylate <=> 1-(5'-Phosphoribosyl)-5-amino-4-(N-succinocarboxamide)-imidazole. ATP + 1-(5-Phospho-D-ribosyl)-5-amino-4-imidazolecarboxylate + L-Aspartate <=> ADP + Orthophosphate + 1-(5'-Phosphoribosyl)-5-amino-4-(N-succinocarboxamide)-imidazole (R04591, EC 6.3.2.6). Catalysed by phosphoribosylaminoimidazole-succinocarboxamide synthase: A1S_3425.
- 1-(5'-Phosphoribosyl)-5-amino-4-(N-succinocarboxamide)-imidazole <=> 1-(5'-Phosphoribosyl)-5-amino-4-imidazolecarboxamide. 1-(5'-Phosphoribosyl)-5-amino-4-(N-succinocarboxamide)-imidazole <=> Fumarate + 1-(5'-Phosphoribosyl)-5-amino-4-imidazolecarboxamide (R04559, EC 4.3.2.2). Catalysed by adenylosuccinate lyase: A1S_2441.
- 1-(5'-Phosphoribosyl)-5-amino-4-imidazolecarboxamide <=> 1-(5'-Phosphoribosyl)-5-formamido-4-imidazolecarboxamide. 10-Formyltetrahydrofolate + 1-(5'-Phosphoribosyl)-5-amino-4-imidazolecarboxamide <=> Tetrahydrofolate + 1-(5'-Phosphoribosyl)-5-formamido-4-imidazolecarboxamide (R04560, EC 2.1.2.3). Catalysed by phosphoribosylaminoimidazolecarboxamide formyltransferase / IMP cyclohydrolase: A1S_2187.
- 5'-Phosphoribosylglycinamide <=> 5'-Phosphoribosyl-N-formylglycinamide. Formate + ATP + 5'-Phosphoribosylglycinamide <=> ADP + Orthophosphate + 5'-Phosphoribosyl-N-formylglycinamide (R06974, EC 6.3.1.21). Catalysed by phosphoribosylglycinamide formyltransferase 2: A1S_1475.
- (2S,3S)-3-Hydroxy-2-methylbutanoyl-CoA <=> 2-Methylacetoacetyl-CoA. (2S,3S)-3-Hydroxy-2-methylbutanoyl-CoA + NAD+ <=> 2-Methylacetoacetyl-CoA + NADH + H+ (R04203, EC 1.1.1.35). Catalysed by 3-hydroxyacyl-CoA dehydrogenase / enoyl-CoA hydratase / 3-hydroxybutyryl-CoA epimerase: A1S_2854.
- (2S,3S)-3-Hydroxy-2-methylbutanoyl-CoA <=> 2-Methylbut-2-enoyl-CoA. (2S,3S)-3-Hydroxy-2-methylbutanoyl-CoA <=> 2-Methylbut-2-enoyl-CoA + H2O (R04204, EC 4.2.1.17). Catalysed by enoyl-CoA hydratase: A1S_0106, A1S_1341; 3-hydroxyacyl-CoA dehydrogenase / enoyl-CoA hydratase / 3-hydroxybutyryl-CoA epimerase: A1S_2854.
- 2-Octaprenyl-6-methoxy-1,4-benzoquinone <=> 2-Octaprenyl-3-methyl-6-methoxy-1,4-benzoquinone. 2-Octaprenyl-6-methoxy-1,4-benzoquinone + S-Adenosyl-L-methionine <=> 2-Octaprenyl-3-methyl-6-methoxy-1,4-benzoquinone + S-Adenosyl-L-homocysteine (R04990). Catalysed by demethylmenaquinone methyltransferase / 2-methoxy-6-polyprenyl-1,4-benzoquinol methylase: A1S_0350.
- 2-Octaprenyl-3-methyl-5-hydroxy-6-methoxy-1,4-benzoquinone <=> Ubiquinone-8. 2-Octaprenyl-3-methyl-5-hydroxy-6-methoxy-1,4-benzoquinone + S-Adenosyl-L-methionine <=> Ubiquinone-8 + S-Adenosyl-L-homocysteine (R05614, EC 2.1.1.64). Catalysed by 2-polyprenyl-6-hydroxyphenyl methylase / 3-demethylubiquinone-9 3-methyltransferase: A1S_0036.
- meso-2,3-Butanediol <=> (S)-Acetoin. meso-2,3-Butanediol + NAD+ <=> (S)-Acetoin + NADH + H+ (R10504, EC 1.1.1.-). Catalysed by (R,R)-butanediol dehydrogenase / meso-butanediol dehydrogenase / diacetyl reductase: A1S_1705.
- meso-2,3-Butanediol <=> (R)-Acetoin. meso-2,3-Butanediol + NAD+ <=> (R)-Acetoin + NADH + H+ (R10505, EC 1.1.1.-). Catalysed by meso-butanediol dehydrogenase / (S,S)-butanediol dehydrogenase / diacetyl reductase: A1S_1704.
- Very-long-chain acyl-CoA <=> Very-long-chain alpha-carboxyacyl-CoA. ATP + Very-long-chain acyl-CoA + HCO3- <=> ADP + Orthophosphate + Very-long-chain alpha-carboxyacyl-CoA (R13256, EC 6.4.1.-). Catalysed by acetyl-CoA/propionyl-CoA/long-chain acyl-CoA carboxylase, biotin carboxylase, biotin carboxyl carrier protein: A1S_1270.
- UDP-glucose <=> D-Glucose 1-phosphate. UTP + D-Glucose 1-phosphate <=> Diphosphate + UDP-glucose (R00289, EC 2.7.7.9). Catalysed by UTP--glucose-1-phosphate uridylyltransferase: A1S_0062.
- UDP-glucose <=> alpha,alpha'-Trehalose 6-phosphate. UDP-glucose + alpha-D-Glucose 6-phosphate <=> UDP + alpha,alpha'-Trehalose 6-phosphate (R02737, EC 2.4.1.15). Catalysed by trehalose 6-phosphate synthase: A1S_0803.
- alpha,alpha'-Trehalose 6-phosphate <=> alpha,alpha-Trehalose. alpha,alpha'-Trehalose 6-phosphate + H2O <=> alpha,alpha-Trehalose + Orthophosphate (R02778, EC 3.1.3.12). Catalysed by trehalose 6-phosphate phosphatase: A1S_0804.
- Enzyme N6-(dihydrolipoyl)lysine + NAD+ <=> Enzyme N6-(lipoyl)lysine + NADH + H+ (R07618, EC 1.8.1.4). Catalysed by dihydrolipoyl dehydrogenase: A1S_1702, A1S_2717, A1S_2952.

Name of this pathway: Biosynthesis of secondary metabolites - Acinetobacter baumannii ATCC 17978
KEGG pathway acb01110

## Modules complete in this genome
- Valine/isoleucine biosynthesis, pyruvate => valine / 2-oxobutanoate => isoleucine (M00019)
- Cysteine biosynthesis, serine => cysteine (M00021)
- Shikimate pathway, phosphoenolpyruvate + erythrose-4P => chorismate (M00022)
- Tryptophan biosynthesis, chorismate => tryptophan (M00023)
- Phenylalanine biosynthesis, chorismate => phenylpyruvate => phenylalanine (M00024)
- Histidine biosynthesis, PRPP => histidine (M00026)
- Tyrosine biosynthesis, chorismate => arogenate => tyrosine (M00040)
- Glyoxylate cycle (M00012)
- Threonine biosynthesis, aspartate => homoserine => threonine (M00018)
- Heme biosynthesis, plants and bacteria, glutamate => heme (M00121)
- Leucine biosynthesis, 2-oxoisovalerate => 2-oxoisocaproate (M00432)
- Siroheme biosynthesis, glutamyl-tRNA => siroheme (M00846)

## Related pathways
- Glycolysis / Gluconeogenesis; Citrate cycle (TCA cycle); Pentose phosphate pathway; Ascorbate and aldarate metabolism; Ubiquinone and other terpenoid-quinone biosynthesis; Arginine biosynthesis; Purine metabolism; Alanine, aspartate and glutamate metabolism; Glycine, serine and threonine metabolism; Monobactam biosynthesis; Cysteine and methionine metabolism; Valine, leucine and isoleucine degradation; Valine, leucine and isoleucine biosynthesis; Lysine biosynthesis; Carbapenem biosynthesis; Histidine metabolism; Tryptophan metabolism; Phenylalanine, tyrosine and tryptophan biosynthesis; Novobiocin biosynthesis; Phosphonate and phosphinate metabolism; Cyanoamino acid metabolism; Starch and sucrose metabolism; Streptomycin biosynthesis; Glycerophospholipid metabolism; alpha-Linolenic acid metabolism; Glyoxylate and dicarboxylate metabolism; Butanoate metabolism; Riboflavin metabolism; Pantothenate and CoA biosynthesis; Porphyrin metabolism; Terpenoid backbone biosynthesis; Biosynthesis of various alkaloids; Biosynthesis of various plant secondary metabolites; Biosynthesis of siderophore group nonribosomal peptides
